Metabolic pathways - Actinobacillus succinogenes (part 3 of 6)
KEGG pathway asu01100
Organism: Actinobacillus succinogenes (Prokaryotes > Bacteria > other Gammaproteobacteria > Actinobacillus)
Projected from a reference pathway through KEGG orthologs, so not all of it need apply to this organism.

[Galactose degradation, Leloir pathway, galactose => alpha-D-glucose-1P (module M00632, complete in this genome)]
Step 2: alpha-D-Galactose <=> alpha-D-Galactose 1-phosphate. ATP + alpha-D-Galactose <=> ADP + alpha-D-Galactose 1-phosphate (R01092, EC 2.7.1.6). Catalysed by galactokinase: Asuc_1900.
Step 3: alpha-D-Galactose 1-phosphate + UDP-glucose <=> UDP-alpha-D-galactose + D-Glucose 1-phosphate. UDP-glucose + alpha-D-Galactose 1-phosphate <=> D-Glucose 1-phosphate + UDP-alpha-D-galactose (R00955, EC 2.7.7.12). Catalysed by UDPglucose--hexose-1-phosphate uridylyltransferase: Asuc_1899.
Step 4: UDP-alpha-D-galactose <=> UDP-glucose. UDP-glucose <=> UDP-alpha-D-galactose (R00291, EC 5.1.3.2). Catalysed by UDP-glucose 4-epimerase: Asuc_1817.

[Leucine biosynthesis, 2-oxoisovalerate => 2-oxoisocaproate (module M00432, complete in this genome)]
Step 1: 3-Methyl-2-oxobutanoic acid + Acetyl-CoA <=> alpha-Isopropylmalate. alpha-Isopropylmalate + CoA <=> Acetyl-CoA + 3-Methyl-2-oxobutanoic acid + H2O (R01213, EC 2.3.3.13). Catalysed by 2-isopropylmalate synthase: Asuc_1907.
Step 2: alpha-Isopropylmalate => (2R,3S)-3-Isopropylmalate. alpha-Isopropylmalate <=> 2-Isopropylmaleate + H2O (R03968, EC 4.2.1.33). Catalysed by 3-isopropylmalate/(R)-2-methylmalate dehydratase large subunit: Asuc_1909; 3-isopropylmalate/(R)-2-methylmalate dehydratase small subunit: Asuc_1910. Then: (2R,3S)-3-Isopropylmalate <=> 2-Isopropylmaleate + H2O (R04001, EC 4.2.1.33). Catalysed by 3-isopropylmalate/(R)-2-methylmalate dehydratase large subunit: Asuc_1909; 3-isopropylmalate/(R)-2-methylmalate dehydratase small subunit: Asuc_1910.
Step 3: (2R,3S)-3-Isopropylmalate <=> 4-Methyl-2-oxopentanoate. (2R,3S)-3-Isopropylmalate + NAD+ <=> (2S)-2-Isopropyl-3-oxosuccinate + NADH + H+ (R04426, EC 1.1.1.85). Catalysed by 3-isopropylmalate dehydrogenase: Asuc_1908. Then: 4-Methyl-2-oxopentanoate + CO2 <=> (2S)-2-Isopropyl-3-oxosuccinate (R01652). Non-enzymatic.

[Fatty acid biosynthesis, initiation (module M00082, complete in this genome)]
Step 1: Acetyl-CoA <=> Malonyl-CoA. ATP + Acetyl-CoA + HCO3- <=> ADP + Orthophosphate + Malonyl-CoA (R00742, EC 6.4.1.2). Catalysed by acetyl-CoA carboxylase, biotin carboxylase subunit: Asuc_0643; acetyl-CoA carboxylase carboxyl transferase subunit alpha: Asuc_1127; acetyl-CoA carboxylase carboxyl transferase subunit beta: Asuc_1381; acetyl-CoA carboxylase biotin carboxyl carrier protein: Asuc_0642.
Step 2: Malonyl-CoA <=> Malonyl-[acyl-carrier protein]. Malonyl-CoA + Acyl-carrier protein <=> CoA + Malonyl-[acyl-carrier protein] (R01626, EC 2.3.1.39). Catalysed by [acyl-carrier-protein] S-malonyltransferase: Asuc_2002.
Step 3: From the substrate of step 1: Acetyl-CoA <=> Acetyl-[acyl-carrier protein]. Reaction R01624. No gene is listed for this step.
Step 4: Acetyl-[acyl-carrier protein] + Malonyl-[acyl-carrier protein] <=> Acetoacetyl-[acp]. Reaction R04355 (Asuc_0888), as in step 1 of module M00083.
Alternative to steps 3-4: Acetyl-CoA + Malonyl-[acyl-carrier protein] <=> Acetoacetyl-[acp]. Acetyl-CoA + Malonyl-[acyl-carrier protein] <=> Acetoacetyl-[acp] + CoA + CO2 (R10707, EC 2.3.1.180). Catalysed by 3-oxoacyl-[acyl-carrier-protein] synthase III: Asuc_2003.

[dTDP-L-Rha biosynthesis, Glc-1P => dTDP-L-Rha (module M00793, complete in this genome)]
Step 1: D-Glucose 1-phosphate <=> dTDP-glucose. dTTP + D-Glucose 1-phosphate <=> Diphosphate + dTDP-glucose (R02328, EC 2.7.7.24). Catalysed by glucose-1-phosphate thymidylyltransferase: Asuc_0829.
Step 2: dTDP-glucose <=> dTDP-4-oxo-6-deoxy-D-glucose. dTDP-glucose <=> dTDP-4-oxo-6-deoxy-D-glucose + H2O (R06513, EC 4.2.1.46). Catalysed by dTDP-glucose 4,6-dehydratase: Asuc_0826.
Step 3: dTDP-4-oxo-6-deoxy-D-glucose <=> dTDP-4-dehydro-beta-L-rhamnose (R06514, EC 5.1.3.13). Catalysed by dTDP-4-dehydrorhamnose 3,5-epimerase: Asuc_0832.
Step 4: dTDP-4-dehydro-beta-L-rhamnose <=> dTDP-L-rhamnose. dTDP-L-rhamnose + NADP+ <=> dTDP-4-dehydro-beta-L-rhamnose + NADPH + H+ (R02777, EC 1.1.1.133). Catalysed by dTDP-4-dehydrorhamnose reductase: Asuc_0830.

[Glycogen biosynthesis, glucose-1P => glycogen/starch (module M00854, complete in this genome)]
Step 1: D-Glucose 1-phosphate <=> UDP-glucose. UTP + D-Glucose 1-phosphate <=> Diphosphate + UDP-glucose (R00289, EC 2.7.7.9). Catalysed by UTP--glucose-1-phosphate uridylyltransferase: Asuc_0049.
Step 2: UDP-glucose <=> Amylose. Reaction R00292. No gene is listed for this step.
Step 3: From the substrate of step 1: D-Glucose 1-phosphate <=> ADP-glucose. ATP + D-Glucose 1-phosphate <=> Diphosphate + ADP-glucose (R00948, EC 2.7.7.27). Catalysed by glucose-1-phosphate adenylyltransferase: Asuc_1354.
Step 4: ADP-glucose <=> Amylose. ADP-glucose + Amylose <=> ADP + Amylose (R02421, EC 2.4.1.21). Catalysed by starch synthase: Asuc_1355.
Step 5: Amylose <=> Starch (R02110, EC 2.4.1.18). Catalysed by 1,4-alpha-glucan branching enzyme: Asuc_1352.

[Lipoic acid biosynthesis, plants and bacteria, octanoyl-ACP => dihydrolipoyl-E2/H (module M00881, complete in this genome)]
Step 1: Octanoyl-[acp] <=> [Lipoyl-carrier protein E2]-N6-octanoyl-L-lysine. Octanoyl-[acp] + Lipoyl-carrier protein E2 <=> [Lipoyl-carrier protein E2]-N6-octanoyl-L-lysine + Acyl-carrier protein (R12427, EC 2.3.1.181). Catalysed by lipoyl(octanoyl) transferase: Asuc_0702.
Step 2: [Lipoyl-carrier protein E2]-N6-octanoyl-L-lysine <=> Enzyme N6-(dihydrolipoyl)lysine. [Lipoyl-carrier protein E2]-N6-octanoyl-L-lysine + [Fe-S] cluster scaffold protein carrying a [4Fe-4S]2+ cluster + 2 S-Adenosyl-L-methionine + 2 Reduced [2Fe-2S] ferredoxin + 8 H+ <=> Enzyme N6-(dihydrolipoyl)lysine + [Fe-S] cluster scaffold protein + 2 Hydrogen sulfide + 4 Fe2+ + 2 L-Methionine + 2 5'-Deoxyadenosine + 2 Oxidized [2Fe-2S] ferredoxin (R12423, EC 2.8.1.8). Catalysed by lipoyl synthase: Asuc_0703.
Step 3: From the substrate of step 1: Octanoyl-[acp] <=> [Glycine cleavage system H]-N6-octanoyl-L-lysine. Octanoyl-[acp] + Glycine cleavage system H <=> [Glycine cleavage system H]-N6-octanoyl-L-lysine + Acyl-carrier protein (R12428, EC 2.3.1.181). Catalysed by lipoyl(octanoyl) transferase: Asuc_0702.
Step 4: [Glycine cleavage system H]-N6-octanoyl-L-lysine <=> Dihydrolipoylprotein. [Glycine cleavage system H]-N6-octanoyl-L-lysine + [Fe-S] cluster scaffold protein carrying a [4Fe-4S]2+ cluster + 2 S-Adenosyl-L-methionine + 2 Reduced [2Fe-2S] ferredoxin + 8 H+ <=> Dihydrolipoylprotein + [Fe-S] cluster scaffold protein + 2 Hydrogen sulfide + 4 Fe2+ + 2 L-Methionine + 2 5'-Deoxyadenosine + 2 Oxidized [2Fe-2S] ferredoxin (R12424, EC 2.8.1.8). Catalysed by lipoyl synthase: Asuc_0703.

[Thiamine salvage pathway, HMP/HET => TMP (module M00899, complete in this genome)]
Step 1: 5-(2-Hydroxyethyl)-4-methylthiazole <=> 4-Methyl-5-(2-phosphooxyethyl)thiazole. ATP + 5-(2-Hydroxyethyl)-4-methylthiazole <=> ADP + 4-Methyl-5-(2-phosphooxyethyl)thiazole (R04448, EC 2.7.1.50). Catalysed by hydroxyethylthiazole kinase: Asuc_1506.
Step 2: New starting compound: 4-Amino-5-hydroxymethyl-2-methylpyrimidine <=> 4-Amino-2-methyl-5-(phosphooxymethyl)pyrimidine. ATP + 4-Amino-5-hydroxymethyl-2-methylpyrimidine <=> ADP + 4-Amino-2-methyl-5-(phosphooxymethyl)pyrimidine (R03471, EC 2.7.1.49). Catalysed by hydroxymethylpyrimidine/phosphomethylpyrimidine kinase: Asuc_1507.
Step 3: 4-Amino-2-methyl-5-(phosphooxymethyl)pyrimidine <=> 4-Amino-5-hydroxymethyl-2-methylpyrimidine diphosphate. ATP + 4-Amino-2-methyl-5-(phosphooxymethyl)pyrimidine <=> ADP + 4-Amino-5-hydroxymethyl-2-methylpyrimidine diphosphate (R04509, EC 2.7.4.7). Catalysed by hydroxymethylpyrimidine/phosphomethylpyrimidine kinase: Asuc_1507.
Step 4: 4-Amino-5-hydroxymethyl-2-methylpyrimidine diphosphate + 4-Methyl-5-(2-phosphooxyethyl)thiazole <=> Thiamin monophosphate. 4-Amino-5-hydroxymethyl-2-methylpyrimidine diphosphate + 4-Methyl-5-(2-phosphooxyethyl)thiazole <=> Diphosphate + Thiamin monophosphate (R03223, EC 2.5.1.3). Catalysed by thiamine-phosphate pyrophosphorylase: Asuc_1508.

[Serine biosynthesis, glycerate-3P => serine (module M00020, complete in this genome)]
Step 1: 3-Phospho-D-glycerate <=> 3-Phosphonooxypyruvate. 3-Phospho-D-glycerate + NAD+ <=> 3-Phosphonooxypyruvate + NADH + H+ (R01513, EC 1.1.1.95). Catalysed by D-3-phosphoglycerate dehydrogenase / 2-oxoglutarate reductase: Asuc_1869.
Step 2: 3-Phosphonooxypyruvate <=> O-Phospho-L-serine. O-Phospho-L-serine + 2-Oxoglutarate <=> 3-Phosphonooxypyruvate + L-Glutamate (R04173, EC 2.6.1.52). Catalysed by phosphoserine aminotransferase: Asuc_0922.
Step 3: O-Phospho-L-serine <=> L-Serine. O-Phospho-L-serine + H2O <=> L-Serine + Orthophosphate (R00582, EC 3.1.3.3). Catalysed by phosphoserine phosphatase: Asuc_2112.

[Proline biosynthesis, glutamate => proline (module M00015, complete in this genome)]
Step 1: L-Glutamate <=> L-Glutamyl 5-phosphate. ATP + L-Glutamate <=> ADP + L-Glutamyl 5-phosphate (R00239, EC 2.7.2.11). Catalysed by glutamate 5-kinase: Asuc_0717.
Step 2: L-Glutamyl 5-phosphate <=> L-Glutamate 5-semialdehyde. L-Glutamate 5-semialdehyde + Orthophosphate + NADP+ <=> L-Glutamyl 5-phosphate + NADPH + H+ (R03313, EC 1.2.1.41). Catalysed by glutamate-5-semialdehyde dehydrogenase: Asuc_0931.
Step 3: L-Glutamate 5-semialdehyde <=> (S)-1-Pyrroline-5-carboxylate. L-Glutamate 5-semialdehyde <=> (S)-1-Pyrroline-5-carboxylate + H2O (R03314). Non-enzymatic.
Step 4: (S)-1-Pyrroline-5-carboxylate <=> L-Proline. L-Proline + NADP+ <=> (S)-1-Pyrroline-5-carboxylate + NADPH + H+ (R01251, EC 1.5.1.2). Catalysed by pyrroline-5-carboxylate reductase: Asuc_1764.

[Phosphatidylethanolamine (PE) biosynthesis, PA => PS => PE (module M00093, complete in this genome)]
Step 1: Phosphatidate <=> CDP-diacylglycerol. CTP + Phosphatidate <=> Diphosphate + CDP-diacylglycerol (R01799, EC 2.7.7.41). Catalysed by phosphatidate cytidylyltransferase: Asuc_1966.
Step 2: CDP-diacylglycerol <=> Phosphatidylserine. CDP-diacylglycerol + L-Serine <=> CMP + Phosphatidylserine (R01800, EC 2.7.8.8). Catalysed by CDP-diacylglycerol---serine O-phosphatidyltransferase: Asuc_2007.
Step 3: Phosphatidylserine <=> Phosphatidylethanolamine. Phosphatidylserine <=> Phosphatidylethanolamine + CO2 (R02055, EC 4.1.1.65). Catalysed by phosphatidylserine decarboxylase: Asuc_0719.

[Arginine biosynthesis, ornithine => arginine (module M00844, complete in this genome)]
Step 1: Carbamoyl phosphate + L-Ornithine <=> L-Citrulline. Carbamoyl phosphate + L-Ornithine <=> Orthophosphate + L-Citrulline (R01398, EC 2.1.3.3). Catalysed by ornithine carbamoyltransferase: Asuc_1509.
Step 2: L-Citrulline + L-Aspartate <=> N-(L-Arginino)succinate. ATP + L-Citrulline + L-Aspartate <=> AMP + Diphosphate + N-(L-Arginino)succinate (R01954, EC 6.3.4.5). Catalysed by argininosuccinate synthase: Asuc_0985.
Step 3: N-(L-Arginino)succinate <=> L-Arginine + Fumarate. N-(L-Arginino)succinate <=> Fumarate + L-Arginine (R01086, EC 4.3.2.1). Catalysed by argininosuccinate lyase: Asuc_0253.

[Cysteine biosynthesis, serine => cysteine (module M00021, complete in this genome)]
Step 1: L-Serine <=> O-Acetyl-L-serine. L-Serine + Acetyl-CoA <=> O-Acetyl-L-serine + CoA (R00586, EC 2.3.1.30). Catalysed by serine O-acetyltransferase: Asuc_0384.
Step 2: O-Acetyl-L-serine + Hydrogen sulfide <=> L-Cysteine. O-Acetyl-L-serine + Hydrogen sulfide <=> L-Cysteine + Acetate (R00897, EC 2.5.1.47). Catalysed by cysteine synthase: Asuc_2108.

[Phosphate acetyltransferase-acetate kinase pathway, acetyl-CoA => acetate (module M00579, complete in this genome)]
Step 1: Acetyl-CoA <=> Acetyl phosphate. Acetyl-CoA + Orthophosphate <=> CoA + Acetyl phosphate (R00230, EC 2.3.1.8). Catalysed by phosphate acetyltransferase: Asuc_1662.
Step 2: Acetyl phosphate <=> Acetate. ATP + Acetate <=> ADP + Acetyl phosphate (R00315, EC 2.7.2.1). Catalysed by acetate kinase: Asuc_1661.

[Glycolysis (Embden-Meyerhof pathway), glucose => pyruvate (module M00001, partly present)]
Step 1: alpha-D-Glucose <=> alpha-D-Glucose 6-phosphate. Reaction R01786 or R02189 or R09085. No gene is listed for this step.
Step 2: alpha-D-Glucose 6-phosphate <=> D-Fructose 6-phosphate. Reaction R13199 (Asuc_1425), as in step 9 of module M00004.
Step 3: D-Fructose 6-phosphate <=> D-Fructose 1,6-bisphosphate. ATP + D-Fructose 6-phosphate <=> ADP + D-Fructose 1,6-bisphosphate (R00756, EC 2.7.1.11). Catalysed by 6-phosphofructokinase 1: Asuc_0687.
Step 4: D-Fructose 1,6-bisphosphate <=> Glycerone phosphate + D-Glyceraldehyde 3-phosphate. Reaction R01068 (Asuc_0536), as in step 7 of module M00003.
Step 5: Glycerone phosphate <=> D-Glyceraldehyde 3-phosphate. Reaction R01015 (Asuc_0677, Asuc_1575), as in step 6 of module M00003.
Step 6: D-Glyceraldehyde 3-phosphate <=> 3-Phospho-D-glyceroyl phosphate. Reaction R01061 (Asuc_1027), as in step 5 of module M00003.
Step 7: 3-Phospho-D-glyceroyl phosphate <=> 3-Phospho-D-glycerate. Reaction R01512 (Asuc_0535), as in step 4 of module M00003.
Step 8: 3-Phospho-D-glycerate <=> 2-Phospho-D-glycerate. Reaction R01518 (Asuc_0572), as in step 3 of module M00003.
Step 9: 2-Phospho-D-glycerate <=> Phosphoenolpyruvate. Reaction R00658 (Asuc_2051), as in step 2 of module M00003.
Step 10: Phosphoenolpyruvate <=> Pyruvate. ATP + Pyruvate <=> ADP + Phosphoenolpyruvate (R00200, EC 2.7.1.40). Catalysed by pyruvate kinase: Asuc_1171.

[Menaquinone biosynthesis, chorismate (+ polyprenyl-PP) => menaquinol (module M00116, partly present)]
Step 1: Chorismate <=> Isochorismate (R01717, EC 5.4.4.2). Catalysed by menaquinone-specific isochorismate synthase: Asuc_0784.
Step 2: Isochorismate <=> 2-Succinyl-5-enolpyruvyl-6-hydroxy-3-cyclohexene-1-carboxylate. Isochorismate + 2-Oxoglutarate <=> 2-Succinyl-5-enolpyruvyl-6-hydroxy-3-cyclohexene-1-carboxylate + CO2 (R08165, EC 2.2.1.9). Catalysed by 2-succinyl-5-enolpyruvyl-6-hydroxy-3-cyclohexene-1-carboxylate synthase: Asuc_0785.
Step 3: 2-Succinyl-5-enolpyruvyl-6-hydroxy-3-cyclohexene-1-carboxylate <=> (1R,6R)-6-Hydroxy-2-succinylcyclohexa-2,4-diene-1-carboxylate. 2-Succinyl-5-enolpyruvyl-6-hydroxy-3-cyclohexene-1-carboxylate <=> (1R,6R)-6-Hydroxy-2-succinylcyclohexa-2,4-diene-1-carboxylate + Pyruvate (R08166, EC 4.2.99.20). Catalysed by 2-succinyl-6-hydroxy-2,4-cyclohexadiene-1-carboxylate synthase: Asuc_0652.
Step 4: (1R,6R)-6-Hydroxy-2-succinylcyclohexa-2,4-diene-1-carboxylate <=> 2-Succinylbenzoate. 2-Succinylbenzoate + H2O <=> (1R,6R)-6-Hydroxy-2-succinylcyclohexa-2,4-diene-1-carboxylate (R04031, EC 4.2.1.113). Catalysed by o-succinylbenzoate synthase: Asuc_0649.
Step 5: 2-Succinylbenzoate <=> 2-Succinylbenzoyl-CoA. ATP + 2-Succinylbenzoate + CoA <=> AMP + Diphosphate + 2-Succinylbenzoyl-CoA (R04030, EC 6.2.1.26). Catalysed by o-succinylbenzoate---CoA ligase: Asuc_0964.
Step 6: 2-Succinylbenzoyl-CoA <=> 1,4-Dihydroxy-2-naphthoyl-CoA. 2-Succinylbenzoyl-CoA <=> 1,4-Dihydroxy-2-naphthoyl-CoA + H2O (R07263, EC 4.1.3.36). Catalysed by naphthoate synthase: Asuc_0650.
Step 7: 1,4-Dihydroxy-2-naphthoyl-CoA <=> 1,4-Dihydroxy-2-naphthoate. 1,4-Dihydroxy-2-naphthoyl-CoA + H2O <=> 1,4-Dihydroxy-2-naphthoate + CoA (R07262, EC 3.1.2.28). Catalysed by 1,4-dihydroxy-2-naphthoyl-CoA hydrolase: Asuc_1561.
Step 8: 1,4-Dihydroxy-2-naphthoate + all-trans-Polyprenyl diphosphate <=> Demethylmenaquinol. all-trans-Polyprenyl diphosphate + 1,4-Dihydroxy-2-naphthoate <=> Demethylmenaquinol + Diphosphate + CO2 (R10757, EC 2.5.1.74). Catalysed by 1,4-dihydroxy-2-naphthoate polyprenyltransferase: Asuc_0515.
Step 9: Demethylmenaquinol <=> Menaquinol. Reaction R09736. No gene is listed for this step.

[Citrate cycle (TCA cycle, Krebs cycle) (module M00009, partly present)]
Step 1: Acetyl-CoA + Oxaloacetate <=> Citrate. Reaction R00351. No gene is listed for this step.
Step 2: Citrate <=> Isocitrate. Citrate <=> cis-Aconitate + H2O (R01325, EC 4.2.1.3). Catalysed by aconitate hydratase 2 / 2-methylisocitrate dehydratase: Asuc_0185. Then: Isocitrate <=> cis-Aconitate + H2O (R01900, EC 4.2.1.3). Catalysed by aconitate hydratase 2 / 2-methylisocitrate dehydratase: Asuc_0185. Alternatively: Citrate <=> Isocitrate (R01324, EC 4.2.1.3). Catalysed by aconitate hydratase 2 / 2-methylisocitrate dehydratase: Asuc_0185.
Step 3: Isocitrate <=> 2-Oxoglutarate. Reaction R01899 then R00268 or R00267 or R00709. No gene is listed for this step.
Step 4: 2-Oxoglutarate + Enzyme N6-(lipoyl)lysine => [Dihydrolipoyllysine-residue succinyltransferase] S-succinyldihydrolipoyllysine. Reaction R00621 (Asuc_1567), as in step 1 of module M00011. Then: Reaction R03316 (Asuc_1567), as in step 1 of module M00011. Alternatively: Reaction R01700 (Asuc_1567), as in step 1 of module M00011.
Step 5: [Dihydrolipoyllysine-residue succinyltransferase] S-succinyldihydrolipoyllysine => Succinyl-CoA + Enzyme N6-(dihydrolipoyl)lysine. Reaction R02570 (Asuc_1566), as in step 2 of module M00011.
Step 6: Enzyme N6-(dihydrolipoyl)lysine <=> Enzyme N6-(lipoyl)lysine. Reaction R07618 (Asuc_0944), as in step 3 of module M00011.
Step 7: Succinyl-CoA <=> Succinate. Reaction R00405 (Asuc_1564, Asuc_1565), as in step 4 of module M00011.
Step 8: Succinate <=> Fumarate. Reaction R02164 (Asuc_1813, Asuc_1814, Asuc_1815, Asuc_1816), as in step 5 of module M00011.
Step 9: Fumarate <=> (S)-Malate. Reaction R01082 (Asuc_0956), as in step 6 of module M00011.
Step 10: (S)-Malate <=> Oxaloacetate. Reaction R00342 (Asuc_1612), as in step 7 of module M00011.

[Methionine biosynthesis, aspartate => homoserine => methionine (module M00017, partly present)]
Step 1: L-Aspartate <=> 4-Phospho-L-aspartate. Reaction R00480 (Asuc_0925, Asuc_0801), as in step 1 of module M00016.
Step 2: 4-Phospho-L-aspartate <=> L-Aspartate 4-semialdehyde. Reaction R02291 (Asuc_0278), as in step 2 of module M00016.
Step 3: L-Aspartate 4-semialdehyde <=> L-Homoserine. Reaction R01773 (Asuc_0801), as in step 3 of module M00018. Alternatively: Reaction R01775 (Asuc_0801), as in step 3 of module M00018.
Step 4: L-Homoserine <=> O-Succinyl-L-homoserine. Succinyl-CoA + L-Homoserine <=> CoA + O-Succinyl-L-homoserine (R01777, EC 2.3.1.46). Catalysed by homoserine O-acetyltransferase/O-succinyltransferase: Asuc_1733.
Step 5: O-Succinyl-L-homoserine <=> L-Cystathionine. O-Succinyl-L-homoserine + L-Cysteine <=> L-Cystathionine + Succinate (R03260, EC 2.5.1.48). Catalysed by cystathionine gamma-synthase: Asuc_1846.
Step 6: From the product of step 3: L-Homoserine <=> O-Phospho-L-homoserine. Reaction R01771 (Asuc_0802), as in step 4 of module M00018.
Step 7: O-Phospho-L-homoserine <=> L-Cystathionine. Reaction R13363. No gene is listed for this step.
Step 8: L-Cystathionine <=> L-Homocysteine. L-Cystathionine + H2O <=> L-Homocysteine + Ammonia + Pyruvate (R01286, EC 4.4.1.13). Catalysed by cysteine-S-conjugate beta-lyase: Asuc_1135.
Step 9: L-Homocysteine <=> L-Methionine. Reaction R00946 or R04405. No gene is listed for this step.

[C5 isoprenoid biosynthesis, non-mevalonate pathway (module M00096, partly present)]
Step 1: D-Glyceraldehyde 3-phosphate + Pyruvate <=> 1-Deoxy-D-xylulose 5-phosphate. Pyruvate + D-Glyceraldehyde 3-phosphate <=> 1-Deoxy-D-xylulose 5-phosphate + CO2 (R05636, EC 2.2.1.7). Catalysed by 1-deoxy-D-xylulose-5-phosphate synthase: Asuc_1372.
Step 2: 1-Deoxy-D-xylulose 5-phosphate <=> 2-C-Methyl-D-erythritol 4-phosphate. 2-C-Methyl-D-erythritol 4-phosphate + NADP+ <=> 1-Deoxy-D-xylulose 5-phosphate + NADPH + H+ (R05688, EC 1.1.1.267). Catalysed by 1-deoxy-D-xylulose-5-phosphate reductoisomerase: Asuc_0657.
Step 3: 2-C-Methyl-D-erythritol 4-phosphate <=> 4-(Cytidine 5'-diphospho)-2-C-methyl-D-erythritol. 2-C-Methyl-D-erythritol 4-phosphate + CTP <=> 4-(Cytidine 5'-diphospho)-2-C-methyl-D-erythritol + Diphosphate (R05633, EC 2.7.7.60). Catalysed by 2-C-methyl-D-erythritol 4-phosphate cytidylyltransferase: Asuc_2032.
Step 4: 4-(Cytidine 5'-diphospho)-2-C-methyl-D-erythritol <=> 2-Phospho-4-(cytidine 5'-diphospho)-2-C-methyl-D-erythritol. 4-(Cytidine 5'-diphospho)-2-C-methyl-D-erythritol + ATP <=> 2-Phospho-4-(cytidine 5'-diphospho)-2-C-methyl-D-erythritol + ADP (R05634, EC 2.7.1.148). Catalysed by 4-diphosphocytidyl-2-C-methyl-D-erythritol kinase: Asuc_1751.
Step 5: 2-Phospho-4-(cytidine 5'-diphospho)-2-C-methyl-D-erythritol <=> 2-C-Methyl-D-erythritol 2,4-cyclodiphosphate. 2-Phospho-4-(cytidine 5'-diphospho)-2-C-methyl-D-erythritol <=> 2-C-Methyl-D-erythritol 2,4-cyclodiphosphate + CMP (R05637, EC 4.6.1.12). Catalysed by 2-C-methyl-D-erythritol 2,4-cyclodiphosphate synthase: Asuc_2031.
Step 6: 2-C-Methyl-D-erythritol 2,4-cyclodiphosphate <=> 1-Hydroxy-2-methyl-2-butenyl 4-diphosphate. 2-C-Methyl-D-erythritol 2,4-cyclodiphosphate + 2 Reduced ferredoxin <=> 1-Hydroxy-2-methyl-2-butenyl 4-diphosphate + H2O + 2 Oxidized ferredoxin (R08689, EC 1.17.7.1). Catalysed by (E)-4-hydroxy-3-methylbut-2-enyl-diphosphate synthase: Asuc_2027. Alternatively: 1-Hydroxy-2-methyl-2-butenyl 4-diphosphate + H2O + Oxidized flavodoxin <=> 2-C-Methyl-D-erythritol 2,4-cyclodiphosphate + Reduced flavodoxin (R10859, EC 1.17.7.3). Catalysed by (E)-4-hydroxy-3-methylbut-2-enyl-diphosphate synthase: Asuc_2027.
Step 7: 1-Hydroxy-2-methyl-2-butenyl 4-diphosphate <=> Isopentenyl diphosphate. 1-Hydroxy-2-methyl-2-butenyl 4-diphosphate + 2 Reduced ferredoxin + 2 H+ <=> Isopentenyl diphosphate + 2 Oxidized ferredoxin + H2O (R05884, EC 1.17.7.4). Catalysed by 4-hydroxy-3-methylbut-2-en-1-yl diphosphate reductase: Asuc_1874.
Step 8: Isopentenyl diphosphate <=> Dimethylallyl diphosphate. Reaction R01123. No gene is listed for this step.

[Pimeloyl-ACP biosynthesis, BioC-BioH pathway, malonyl-ACP => pimeloyl-ACP (module M00572, partly present)]
Step 1: Malonyl-[acyl-carrier protein] <=> Malonyl-[acp] methyl ester. Reaction R09543. No gene is listed for this step.
Step 2: Malonyl-[acp] methyl ester <=> 3-Ketoglutaryl-[acp] methyl ester. Malonyl-[acp] methyl ester + Malonyl-[acyl-carrier protein] <=> 3-Ketoglutaryl-[acp] methyl ester + CO2 + Acyl-carrier protein (R10115, EC 2.3.1.41). Catalysed by 3-oxoacyl-[acyl-carrier-protein] synthase I: Asuc_0888.
Step 3: 3-Ketoglutaryl-[acp] methyl ester <=> 3-Hydroxyglutaryl-[acp] methyl ester. 3-Ketoglutaryl-[acp] methyl ester + NADPH + H+ <=> 3-Hydroxyglutaryl-[acp] methyl ester + NADP+ (R10116, EC 1.1.1.100). Catalysed by 3-oxoacyl-[acyl-carrier protein] reductase: Asuc_2001.
Step 4: 3-Hydroxyglutaryl-[acp] methyl ester <=> Enoylglutaryl-[acp] methyl ester. 3-Hydroxyglutaryl-[acp] methyl ester <=> Enoylglutaryl-[acp] methyl ester + H2O (R10117, EC 4.2.1.59). Catalysed by 3-hydroxyacyl-[acyl-carrier-protein] dehydratase: Asuc_1895.
Step 5: Enoylglutaryl-[acp] methyl ester <=> Glutaryl-[acp] methyl ester. Enoylglutaryl-[acp] methyl ester + NADPH + H+ <=> Glutaryl-[acp] methyl ester + NADP+ (R10118, EC 1.3.1.10). Catalysed by enoyl-[acyl-carrier protein] reductase I: Asuc_1067.
Step 6: Glutaryl-[acp] methyl ester <=> 3-Ketopimeloyl-[acp] methyl ester. Glutaryl-[acp] methyl ester + Malonyl-[acyl-carrier protein] <=> 3-Ketopimeloyl-[acp] methyl ester + CO2 + Acyl-carrier protein (R10119, EC 2.3.1.41). Catalysed by 3-oxoacyl-[acyl-carrier-protein] synthase I: Asuc_0888.
Step 7: 3-Ketopimeloyl-[acp] methyl ester <=> 3-Hydroxypimeloyl-[acp] methyl ester. 3-Ketopimeloyl-[acp] methyl ester + NADPH + H+ <=> 3-Hydroxypimeloyl-[acp] methyl ester + NADP+ (R10120, EC 1.1.1.100). Catalysed by 3-oxoacyl-[acyl-carrier protein] reductase: Asuc_2001.
Step 8: 3-Hydroxypimeloyl-[acp] methyl ester <=> Enoylpimeloyl-[acp] methyl ester. 3-Hydroxypimeloyl-[acp] methyl ester <=> Enoylpimeloyl-[acp] methyl ester + H2O (R10121, EC 4.2.1.59). Catalysed by 3-hydroxyacyl-[acyl-carrier-protein] dehydratase: Asuc_1895.
Step 9: Enoylpimeloyl-[acp] methyl ester <=> Pimeloyl-[acyl-carrier protein] methyl ester. Enoylpimeloyl-[acp] methyl ester + NADPH + H+ <=> Pimeloyl-[acyl-carrier protein] methyl ester + NADP+ (R10122, EC 1.3.1.10). Catalysed by enoyl-[acyl-carrier protein] reductase I: Asuc_1067.
Step 10: Pimeloyl-[acyl-carrier protein] methyl ester <=> Pimeloyl-[acyl-carrier protein]. Reaction R09725. No gene is listed for this step.

[Denitrification, nitrate => nitrogen (module M00529, partly present)]
Step 1: Nitrate <=> Nitrite. Nitrite + Acceptor + H2O <=> Nitrate + Reduced acceptor (R00798, EC 1.7.99.-). Catalysed by nitrate reductase (cytochrome): Asuc_2038; nitrate reductase (cytochrome), electron transfer subunit: Asuc_2035.
Alternative to step 1: Nitrate <=> Nitrite. 2 Ferrocytochrome + Nitrate <=> 2 Ferricytochrome + Nitrite + H2O (R03071, EC 1.9.6.1). Catalysed by nitrate reductase (cytochrome): Asuc_2038.
Step 2: Nitrite <=> Nitric oxide. Nitric oxide + H2O + Ferricytochrome c <=> Nitrite + Ferrocytochrome c + H+ (R00783, EC 1.7.2.1). Catalysed by nitrite reductase (NO-forming): Asuc_0978. Alternatively: Nitric oxide + H2O + Oxidized azurin <=> Nitrite + Reduced azurin + H+ (R00785, EC 1.7.2.1). Catalysed by nitrite reductase (NO-forming): Asuc_0978.
Step 3: Nitric oxide <=> Nitrous oxide. 2 Nitric oxide + 2 Ferrocytochrome c + 2 H+ <=> Nitrous oxide + 2 Ferricytochrome c + H2O (R00294, EC 1.7.2.5). Catalysed by nitric oxide reductase subunit B: Asuc_1602.
Step 4: Nitrous oxide <=> Nitrogen. Reaction R02804. No gene is listed for this step.

[Ornithine-ammonia cycle (module M00978, partly present)]
Step 1: Ammonia <=> L-Glutamine. ATP + L-Glutamate + Ammonia <=> ADP + Orthophosphate + L-Glutamine (R00253, EC 6.3.1.2). Catalysed by glutamine synthetase: Asuc_0166.
Step 2: L-Glutamine <=> Carbamoyl phosphate. 2 ATP + L-Glutamine + HCO3- + H2O <=> 2 ADP + Orthophosphate + L-Glutamate + Carbamoyl phosphate (R00575, EC 6.3.5.5). Catalysed by carbamoyl-phosphate synthase large subunit: Asuc_0101, Asuc_0546; carbamoyl-phosphate synthase small subunit: Asuc_0545.
Step 3: Carbamoyl phosphate <=> L-Citrulline. Reaction R01398 (Asuc_1509), as in step 1 of module M00844.
Step 4: L-Citrulline <=> N-(L-Arginino)succinate. Reaction R01954 (Asuc_0985), as in step 2 of module M00844.
Step 5: N-(L-Arginino)succinate <=> L-Arginine. Reaction R01086 (Asuc_0253), as in step 3 of module M00844.
Step 6: L-Arginine <=> CO2 + Ammonia. Reaction R13308. No gene is listed for this step.

[De novo pyrimidine biosynthesis, glutamine (+ PRPP) => UMP (module M00051, partly present)]
Step 1: L-Glutamine <=> Carbamoyl phosphate. Reaction R00575 (Asuc_0101, Asuc_0546, Asuc_0545), as in step 2 of module M00978.
Step 2: Carbamoyl phosphate <=> N-Carbamoyl-L-aspartate. Reaction R01397. No gene is listed for this step.
Step 3: N-Carbamoyl-L-aspartate <=> (S)-Dihydroorotate. Reaction R01993. No gene is listed for this step.
Step 4: (S)-Dihydroorotate <=> Orotate. (S)-Dihydroorotate + Quinone <=> Orotate + Hydroquinone (R01868, EC 1.3.5.2). Catalysed by dihydroorotate dehydrogenase: Asuc_1385.
Step 5: Orotate + 5-Phospho-alpha-D-ribose 1-diphosphate <=> Orotidine 5'-phosphate. Orotidine 5'-phosphate + Diphosphate <=> Orotate + 5-Phospho-alpha-D-ribose 1-diphosphate (R01870, EC 2.4.2.10). Catalysed by orotate phosphoribosyltransferase: Asuc_0421.
Step 6: Orotidine 5'-phosphate <=> UMP. Orotidine 5'-phosphate <=> UMP + CO2 (R00965, EC 4.1.1.23). Catalysed by orotidine-5'-phosphate decarboxylase: Asuc_1548.

[Pyridoxal phosphate biosynthesis, erythrose-4P => pyridoxal-P (module M00124, partly present)]
Step 1: D-Erythrose 4-phosphate <=> 4-Phospho-D-erythronate. Reaction R01825. No gene is listed for this step.
Step 2: 4-Phospho-D-erythronate <=> 2-Oxo-3-hydroxy-4-phosphobutanoate. Reaction R04210. No gene is listed for this step.
Step 3: 2-Oxo-3-hydroxy-4-phosphobutanoate <=> O-Phospho-4-hydroxy-L-threonine. O-Phospho-4-hydroxy-L-threonine + 2-Oxoglutarate <=> 2-Oxo-3-hydroxy-4-phosphobutanoate + L-Glutamate (R05085, EC 2.6.1.52). Catalysed by phosphoserine aminotransferase: Asuc_0922.
Step 4: O-Phospho-4-hydroxy-L-threonine <=> 2-Amino-3-oxo-4-phosphonooxybutyrate. O-Phospho-4-hydroxy-L-threonine + NAD+ <=> 2-Amino-3-oxo-4-phosphonooxybutyrate + NADH + H+ (R05681, EC 1.1.1.262). Catalysed by 4-hydroxythreonine-4-phosphate dehydrogenase: Asuc_1587.
Step 5: 2-Amino-3-oxo-4-phosphonooxybutyrate <=> 3-Amino-2-oxopropyl phosphate. 2-Amino-3-oxo-4-phosphonooxybutyrate <=> 3-Amino-2-oxopropyl phosphate + CO2 (R07406, EC 1.1.1.262). Catalysed by 4-hydroxythreonine-4-phosphate dehydrogenase: Asuc_1587.
Step 6: 3-Amino-2-oxopropyl phosphate <=> Pyridoxine phosphate. Reaction R05838. No gene is listed for this step.
Step 7: Pyridoxine phosphate <=> Pyridoxal phosphate. Pyridoxine phosphate + Oxygen <=> Hydrogen peroxide + Pyridoxal phosphate (R00278, EC 1.4.3.5). Catalysed by pyridoxamine 5'-phosphate oxidase: Asuc_0247.

[Adenine ribonucleotide degradation, AMP => Urate (module M00958, partly present)]
Step 1: AMP <=> IMP. Reaction R00181. No gene is listed for this step.
Step 2: IMP <=> Inosine. IMP + H2O <=> Inosine + Orthophosphate (R01126, EC 3.1.3.5). Catalysed by 5'/3'-nucleotidase: Asuc_0562; 5'-nucleotidase / UDP-sugar diphosphatase: Asuc_1925.
Step 3: From the substrate of step 1: AMP <=> Adenosine. AMP + H2O <=> Adenosine + Orthophosphate (R00183, EC 3.1.3.5). Catalysed by 5'/3'-nucleotidase: Asuc_0562; 5'-nucleotidase / UDP-sugar diphosphatase: Asuc_1925.
Step 4: Adenosine <=> Inosine. Adenosine + H2O <=> Inosine + Ammonia (R01560, EC 3.5.4.4). Catalysed by purine-nucleoside/S-methyl-5'-thioadenosine phosphorylase / adenosine deaminase: Asuc_0035.
Step 5: Inosine <=> Hypoxanthine. Inosine + Orthophosphate <=> Hypoxanthine + alpha-D-Ribose 1-phosphate (R01863, EC 2.4.2.1). Catalysed by purine-nucleoside phosphorylase: Asuc_0624; purine-nucleoside/S-methyl-5'-thioadenosine phosphorylase / adenosine deaminase: Asuc_0035.
Step 6: Hypoxanthine <=> Xanthine. Reaction R01768 or R01769. No gene is listed for this step.
Step 7: Xanthine <=> Urate. Reaction R02103 or R02107. No gene is listed for this step.

[UDP-ManNAc3NAcA biosynthesis, UDP-GlcNAc => UDP-ManNAc3NAcA (module M01035, partly present)]
Step 1: UDP-N-acetyl-alpha-D-glucosamine <=> UDP-N-acetyl-2-amino-2-deoxy-D-glucuronate. UDP-N-acetyl-alpha-D-glucosamine + 2 NAD+ + H2O <=> UDP-N-acetyl-2-amino-2-deoxy-D-glucuronate + 2 NADH + 2 H+ (R00421, EC 1.1.1.136). Catalysed by UDP-N-acetyl-D-glucosamine/UDP-N-acetyl-D-galactosamine dehydrogenase: Asuc_0111.
Step 2: UDP-N-acetyl-2-amino-2-deoxy-D-glucuronate <=> UDP-2-acetamido-2-deoxy-alpha-D-ribo-hex-3-uluronate. UDP-N-acetyl-2-amino-2-deoxy-D-glucuronate + NAD+ <=> UDP-2-acetamido-2-deoxy-alpha-D-ribo-hex-3-uluronate + NADH + H+ (R10140, EC 1.1.1.335). Catalysed by UDP-N-acetyl-2-amino-2-deoxyglucuronate dehydrogenase: Asuc_0110.
Step 3: UDP-2-acetamido-2-deoxy-alpha-D-ribo-hex-3-uluronate <=> UDP-2-acetamido-3-amino-2,3-dideoxy-alpha-D-glucuronate. UDP-2-acetamido-2-deoxy-alpha-D-ribo-hex-3-uluronate + L-Glutamate <=> UDP-2-acetamido-3-amino-2,3-dideoxy-alpha-D-glucuronate + 2-Oxoglutarate (R10141, EC 2.6.1.98). Catalysed by UDP-2-acetamido-2-deoxy-ribo-hexuluronate aminotransferase: Asuc_0108.
Step 4: UDP-2-acetamido-3-amino-2,3-dideoxy-alpha-D-glucuronate <=> UDP-2,3-diacetamido-2,3-dideoxy-alpha-D-glucuronate. Acetyl-CoA + UDP-2-acetamido-3-amino-2,3-dideoxy-alpha-D-glucuronate <=> CoA + UDP-2,3-diacetamido-2,3-dideoxy-alpha-D-glucuronate (R10100, EC 2.3.1.201). Catalysed by UDP-2-acetamido-3-amino-2,3-dideoxy-glucuronate N-acetyltransferase: Asuc_0109.
Step 5: UDP-2,3-diacetamido-2,3-dideoxy-alpha-D-glucuronate <=> UDP-2,3-diacetamido-2,3-dideoxy-alpha-D-mannuronate. Reaction R09600. No gene is listed for this step.

[Phenylalanine biosynthesis, chorismate => phenylpyruvate => phenylalanine (module M00024, partly present)]
Step 1: Chorismate <=> Prephenate (R01715, EC 5.4.99.5). Catalysed by chorismate mutase / prephenate dehydratase: Asuc_1924; chorismate mutase / prephenate dehydrogenase: Asuc_1569.
Step 2: Prephenate <=> Phenylpyruvate. Prephenate <=> Phenylpyruvate + H2O + CO2 (R01373, EC 4.2.1.51, 4.2.1.91). Catalysed by cyclohexadienyl dehydratase: Asuc_1338; chorismate mutase / prephenate dehydratase: Asuc_1924.
Step 3: Phenylpyruvate <=> L-Phenylalanine. L-Phenylalanine + 2-Oxoglutarate <=> Phenylpyruvate + L-Glutamate (R00694, EC 2.6.1.1, 2.6.1.9). Catalysed by aspartate aminotransferase: Asuc_1574; histidinol-phosphate aminotransferase: Asuc_0633, Asuc_0923.

[Tyrosine biosynthesis, chorismate => HPP => tyrosine (module M00025, partly present)]
Step 1: Chorismate <=> Prephenate. Reaction R01715 (Asuc_1924, Asuc_1569), as in step 1 of module M00024.
Step 2: Prephenate <=> 3-(4-Hydroxyphenyl)pyruvate. Prephenate + NAD+ <=> 3-(4-Hydroxyphenyl)pyruvate + CO2 + NADH + H+ (R01728, EC 1.3.1.12). Catalysed by chorismate mutase / prephenate dehydrogenase: Asuc_1569.
